A KEGG organism pathway
Organism: Actinoplanes sp. SE50/110 (Prokaryotes > Bacteria > Actinomycetota > Actinoplanes)
The steps and any description are KEGG's general ones. This genome's genes are matched to them by orthology.

[Reactions]
Formaldehyde => Formate. Formaldehyde + NAD+ + H2O <=> Formate + NADH + H+ (R00604, EC 1.2.1.46). Catalysed by glutathione-independent formaldehyde dehydrogenase: fdhA (ACPL_1346).
Chloroacetaldehyde => Chloroacetic acid. Chloroacetaldehyde + NAD+ + H2O <=> Chloroacetic acid + NADH + H+ (R05286, EC 1.2.1.3). Catalysed by aldehyde dehydrogenase (NAD+): ACPL_7671, ACPL_7755.
trans-3-Chloroallyl aldehyde => trans-3-Chloroacrylic acid. trans-3-Chloroallyl aldehyde + H2O <=> trans-3-Chloroacrylic acid + 2 H+ (R05237, EC 1.2.1.3). Catalysed by aldehyde dehydrogenase (NAD+): ACPL_7671, ACPL_7755.
cis-3-Chloroallyl aldehyde => cis-3-Chloroacrylic acid. cis-3-Chloroallyl aldehyde + H2O <=> cis-3-Chloroacrylic acid + 2 H+ (R05238, EC 1.2.1.3). Catalysed by aldehyde dehydrogenase (NAD+): ACPL_7671, ACPL_7755.

This pathway is Chloroalkane and chloroalkene degradation - Actinoplanes sp. SE50/110.
KEGG pathway ase00625
Class: Metabolism > Xenobiotics biodegradation and metabolism
